filtered-Reactions.tbl (DriesClose/Validation-PaRMMoSaHN): reductive monocarboxylic acid cycle
Organism: an organism or community that the file does not name
5 reactions and 3 genes.

1. propanoyl-CoA:formate C-propanoyltransferase (rxn04794_c0), EC 2.3.1.54
   CoA + 2-Oxobutyrate → Formate + Propionyl-CoA  (cytosol)
   Genes: BCPNCO_05185

2. Acetyl-CoA:formate C-acetyltransferase (rxn00157_c0), EC 2.3.1.54
   Pyruvate + CoA → Acetyl-CoA + Formate  (cytosol)
   Genes: BCPNCO_05185

3. pyruvate ferredoxin oxidoreductase (rxn05938_c0), EC 1.2.7.1, 1.2.7.2
   H+ + CO2 + Acetyl-CoA + 2 Reducedferredoxin ⇌ Pyruvate + CoA + 2 Oxidizedferredoxin  (cytosol)
   Genes: BCPNCO_11425 or BCPNCO_12770

4. PDH2 (rxn10951_c0), EC 1.2.7.1, 1.2.7.2
   2 H+ + Pyruvate + CoA + FMN → CO2 + Acetyl-CoA + FMNH2  (cytosol)
   Genes: BCPNCO_11425 or BCPNCO_12770

5. 2-oxobutanoate:ferredoxin 2-oxidoreductase (CoA-propionylating) (rxn05940_c0), EC 1.2.7.1, 1.2.7.2
   CoA + 2-Oxobutyrate + 2 Oxidizedferredoxin → H+ + CO2 + Propionyl-CoA + 2 Reducedferredoxin  (cytosol)
   Genes: BCPNCO_11425 or BCPNCO_12770